Cardiolipin Biosynthesis CL(a-13:0/18:2(9Z,11Z)/i-17:0/i-13:0) (SMP0043526, PW044430)

Organism: Homo sapiens
Category: Disease

Summary
Cardiolipin (CL) is an important component of the inner mitochondrial membrane where it constitutes about 20% of the total lipid composition. It is essential for the optimal function of numerous enzymes that are involved in mitochondrial energy metabolism. (Wikipedia) Cardiolipin biosynthesis occurs mainly in the mitochondria, but there also exists an alternative synthesis route for CDP-diacylglycerol that takes place in the endoplasmic reticulum. This second route may supplement this pathway. All membrane-localized enzymes are coloured dark green in the image. First, dihydroxyacetone phosphate (or glycerone phosphate) from glycolysis is used by the cytosolic enzyme glycerol-3-phosphate dehydrogenase [NAD(+)] to synthesize sn-glycerol 3-phosphate. Second, the mitochondrial outer membrane enzyme glycerol-3-phosphate acyltransferase esterifies an acyl-group to the sn-1 position of sn-glycerol 3-phosphate to form 1-acyl-sn-glycerol 3-phosphate (lysophosphatidic acid or LPA). Third, the enzyme 1-acyl-sn-glycerol-3-phosphate acyltransferase converts LPA into phosphatidic acid (PA or 1,2-diacyl-sn-glycerol 3-phosphate) by esterifying an acyl-group to the sn-2 position of the glycerol backbone. PA is then transferred to the inner mitochondrial membrane to continue cardiolipin synthesis. Fourth, magnesium-dependent phosphatidate cytidylyltransferase catalyzes the conversion of PA into CDP-diacylglycerol. Fifth, CDP-diacylglycerol--glycerol-3-phosphate 3-phosphatidyltransferase synthesizes phosphatidylglycerophosphate (PGP). Sixth, phosphatidylglycerophosphatase and protein-tyrosine phosphatase dephosphorylates PGP to form phosphatidylglycerol (PG). Last, cardiolipin synthase catalyzes the synthesis of cardiolipin by transferring a phosphatidyl group from a second CDP-diacylglycerol to PG. It requires a divalent metal cation cofactor. Newly synthesized cardiolipins undergo remodeling, a process carried out by the enzyme tafazzin. A mutated tafazzin gene disrupts this post-synthetic remodeling and causes Barth syndrome (BTHS), an X-linked human disease (PMID: 16973164). BTHS patients seem to lack acyl specificity and consequently, many potential cardiolipin species can exist (PMID: 16226238).

Reactions and transport
1. NADH + Dihydroxyacetone phosphate + Hydrogen Ion => NAD + Glycerol 3-phosphate; catalyst: Glycerol-3-phosphate dehydrogenase [NAD(+)], cytoplasmic (GPD1)
2. Anteisotridecanoyl-CoA + Glycerol 3-phosphate => Coenzyme A + LPA(a-13:0/0:0); catalyst: Glycerol-3-phosphate acyltransferase 1, mitochondrial (GPAM)
3. LPA(a-13:0/0:0) + (9Z,11Z)-Octadecadienoyl-CoA => Coenzyme A + PA(a-13:0/18:2(9Z,11Z)); catalyst: 1-acyl-sn-glycerol-3-phosphate acyltransferase epsilon (AGPAT5)
4. Cytidine triphosphate + PA(a-13:0/18:2(9Z,11Z)) => CDP-DG(a-13:0/18:2(9Z,11Z)) + Pyrophosphate; catalyst: Phosphatidate cytidylyltransferase 2 (CDS2); EC 2.7.7.41
5. CDP-DG(a-13:0/18:2(9Z,11Z)) + Glycerol 3-phosphate => Cytidine monophosphate + PGP(a-13:0/18:2(9Z,11Z)); catalyst: CDP-diacylglycerol--glycerol-3-phosphate 3-phosphatidyltransferase, mitochondrial (PGS1); EC 2.7.8.5
6. Water + PGP(a-13:0/18:2(9Z,11Z)) => PG(a-13:0/18:2(9Z,11Z)) + Phosphate; catalyst: Phosphatidylglycerophosphatase and protein-tyrosine phosphatase 1 (PTPMT1)
7. PG(a-13:0/18:2(9Z,11Z)) + CDP-DG(i-17:0/i-13:0) => Cytidine monophosphate + CL(a-13:0/18:2(9Z,11Z)/i-17:0/i-13:0); catalyst: Cardiolipin synthase (CRLS1)

Linked pathways
Glycolysis via Dihydroxyacetone phosphate

Proteins
Phosphatidate cytidylyltransferase 2 (CDS2, O95674); Cardiolipin synthase (CRLS1, Q9UJA2); CDP-diacylglycerol--glycerol-3-phosphate 3-phosphatidyltransferase, mitochondrial (PGS1, Q32NB8); Glycerol-3-phosphate acyltransferase 1, mitochondrial (GPAM, Q9HCL2); Glycerol-3-phosphate dehydrogenase [NAD(+)], cytoplasmic (GPD1, P21695); Phosphatidylglycerophosphatase and protein-tyrosine phosphatase 1 (PTPMT1, Q8WUK0); 1-acyl-sn-glycerol-3-phosphate acyltransferase epsilon (AGPAT5, Q9NUQ2)

Metabolites
(9Z,11Z)-Octadecadienoyl-CoA; Anteisotridecanoyl-CoA; CDP-DG(a-13:0/18:2(9Z,11Z)); CDP-DG(i-17:0/i-13:0); CL(a-13:0/18:2(9Z,11Z)/i-17:0/i-13:0); Coenzyme A; Cytidine monophosphate; Cytidine triphosphate; Dihydroxyacetone phosphate; Glycerol 3-phosphate; Hydrogen Ion; LPA(a-13:0/0:0); NAD; NADH; PA(a-13:0/18:2(9Z,11Z)); PG(a-13:0/18:2(9Z,11Z)); PGP(a-13:0/18:2(9Z,11Z)); Phosphate; Pyrophosphate; Water

References
PMID 16678169, PMID 21173190, PMID 22409430, PMID 18238778, PMID 16460752, PMID 24549054, PMID 7772607, PMID 14702039, PMID 17974005